Pentose phosphate pathway in Gardnerella vaginalis
Subsystem of 2702.423 (emmamglass/bacterialvaginosis_interactions), a genome-scale metabolic model of Gardnerella vaginalis. It holds 16 reactions and 22 genes.
The model file names no subsystems; reactions are grouped by the subsystem or pathway that their identifiers have in BiGG, VMH, KEGG or MetaCyc, so a group may be only a fragment of its pathway.
Identifiers like mbj:KQ51_01759 are KEGG genes, often of other species, which seem to stand in for this genome's matching genes.

1. Ribokinase (rxn33469_c), EC 2.7.1.15
   D-Ribose + ATP <-> ribose-5-phosphate + ADP + H+  (cytosol)
   Genes: mbj:KQ51_01759 or gvg:HMPREF0421_21161 or phau:PH4a_17015 or gvg:HMPREF0421_20202

2. 5-phosphoribose pyrophosphorylase (rxn38273_c), EC 2.7.6.1
   ATP + ribose-5-phosphate <-> AMP + H+ + PRPP  (cytosol)
   Genes: gvg:HMPREF0421_20861 or gvg:HMPREF0421_21160

3. 5-phosphoribose isomerase (rxn38284_c), EC 5.3.1.6
   ribose-5-phosphate <-> D-Ribulose5-phosphate  (cytosol)
   Genes: gvg:HMPREF0421_20386

4. Phosphogluconate Dehydrogenase (Decarboxylating) (rxn38009_c), EC 1.1.1.351, 1.1.1.44
   NADP + 6-Phospho-D-gluconate <-> CO2 + D-Ribulose5-phosphate + NADPH  (cytosol)
   Genes: snu:SPNA45_01674 or gvg:HMPREF0421_20299 or gvg:HMPREF0421_21329

5. Erythrose-4-Phosphate Epimerase (rxn28146_c), EC 5.1.3.1
   D-Ribulose5-phosphate <-> D-Xylulose5-phosphate  (cytosol)
   Genes: gvg:HMPREF0421_20813

6. Transketolase (rxn34273_c), EC 2.2.1.1
   D-Xylulose5-phosphate + alpha-D-Ribose 5-phosphate <-> Glyceraldehyde3-phosphate + Sedoheptulose7-phosphate  (cytosol)
   Genes: gvg:HMPREF0421_20791 or apv:Apar_0129

7. Transaldolase (rxn33318_c), EC 2.2.1.2
   Sedoheptulose7-phosphate + Glyceraldehyde3-phosphate <-> D-fructose-6-phosphate + D-Erythrose4-phosphate  (cytosol)
   Genes: gvg:HMPREF0421_20790

8. D-Fructose 6-phosphate:D-glyceraldehyde-3-phosphate glycolaldehyde transferase (rxn27536_c), EC 2.2.1.1
   D-Xylulose5-phosphate + D-Erythrose4-phosphate <-> Glyceraldehyde3-phosphate + 6-O-phosphonato-beta-D-fructofuranose  (cytosol)
   Genes: gvg:HMPREF0421_20791 or apv:Apar_0129

9. D-Arabino-Hex-3-Ulose-6-Phosphate Isomerase (rxn16622_c), EC 5.3.1.27
   D-arabino-6-Phospho-hex-3-ulose <-> 6-O-phosphonato-beta-D-fructofuranose  (cytosol)
   Genes: gvg:HMPREF0421_21239

10. D-Xylulose 5-Phosphate D-Glyceraldehyde-3-Phosphate-Lyase (Adding Phosphate; Acetyl-Phosphate-Forming) (rxn01187_c), EC 4.1.2.22, 4.1.2.9
   Phosphate + D-Xylulose5-phosphate -> H2O + Glyceraldehyde3-phosphate + Acetylphosphate  (cytosol)
   Genes: gvg:HMPREF0421_20576

11. Gluconokinase (rxn34226_c), EC 2.7.1.12
   GLCN + ATP <-> ADP + H+ + 6-Phospho-D-gluconate  (cytosol)
   Genes: gvg:HMPREF0421_20297

12. 6-Phosphogluconolactonase (rxn19018_c), EC 3.1.1.31
   6-phospho-D-glucono-1-5-lactone + H2O <-> 6-Phospho-D-gluconate + H+  (cytosol)
   Genes: gvg:HMPREF0421_21328

13. Phosphoglucomutase (rxn34262_c), EC 5.4.2.2, 5.4.2.7
   Ribose 1-phosphate <-> alpha-D-Ribose 5-phosphate  (cytosol)
   Genes: stur:STURON_00823 or gvg:HMPREF0421_20388 or jaz:YQ44_22100

14. 6-phosphoglucose dehydrogenase (rxn38115_c), EC 1.1.1.49
   NADP + beta-D-Glucose 6-phosphate <-> NADPH + H+ + 6-phospho-D-glucono-1-5-lactone  (cytosol)
   Genes: gvg:HMPREF0421_21326

15. 2-Deoxy-D-ribose 1-phosphate 1,5-phosphomutase (rxn01986_c), EC 5.4.2.7
   deoxyribose-1-phosphate <-> deoxyribose-5-phosphate  (cytosol)
   Genes: jaz:YQ44_22100

16. Deoxyribokinase (rxn01987_c), EC 2.7.1.15
   deoxyribose-5-phosphate + ADP + H+ <-> Thyminose + ATP  (cytosol)
   Genes: mbj:KQ51_01759 or gvg:HMPREF0421_21161 or phau:PH4a_17015 or gvg:HMPREF0421_20202

Genes: mbj:KQ51_01759, gvg:HMPREF0421_21161, phau:PH4a_17015, gvg:HMPREF0421_20202, gvg:HMPREF0421_21328, snu:SPNA45_01674, gvg:HMPREF0421_20299, gvg:HMPREF0421_21329, gvg:HMPREF0421_20297, gvg:HMPREF0421_20861, gvg:HMPREF0421_21160, gvg:HMPREF0421_20790, stur:STURON_00823, gvg:HMPREF0421_20388, jaz:YQ44_22100, gvg:HMPREF0421_20791, apv:Apar_0129, gvg:HMPREF0421_20813, gvg:HMPREF0421_20576, gvg:HMPREF0421_20386, gvg:HMPREF0421_21239, gvg:HMPREF0421_21326